Metabolic pathways - Pseudomonas sp. VLB120 (part 4 of 9)
KEGG pathway psv01100
Organism: Pseudomonas sp. VLB120 (Prokaryotes > Bacteria > other Gammaproteobacteria > Pseudomonas)
Derived from the reference map by orthology, which does not show that the pathway is active here.
Only part of this genome's gene assignments is listed here.

[Assimilatory sulfate reduction, sulfate => H2S (module M00176, complete in this genome)]
Step 4: Sulfite <=> Hydrogen sulfide. Hydrogen sulfide + 3 NADP+ + 3 H2O <=> Sulfite + 3 NADPH + 3 H+ (R00858, EC 1.8.1.2). Catalysed by sulfite reductase (NADPH) flavoprotein alpha-component: PVLB_06205, PVLB_18585, PVLB_20630; sulfite reductase (NADPH) hemoprotein beta-component: PVLB_14830.

[Glycine cleavage system (module M00621, complete in this genome)]
Step 1: Glycine + Lipoylprotein <=> [Protein]-S8-aminomethyldihydrolipoyllysine + CO2 (R03425, EC 1.4.4.2). Catalysed by glycine cleavage system P protein (glycine dehydrogenase): PVLB_20190, PVLB_24650.
Step 2: [Protein]-S8-aminomethyldihydrolipoyllysine + Tetrahydrofolate <=> Dihydrolipoylprotein + 5,10-Methylenetetrahydrofolate + Ammonia (R04125, EC 2.1.2.10). Catalysed by glycine cleavage system T protein (aminomethyltransferase): PVLB_12375, PVLB_12395, PVLB_20200, gcvT (PVLB_24660).
Step 3: Dihydrolipoylprotein <=> Lipoylprotein. Dihydrolipoylprotein + NAD+ <=> Lipoylprotein + NADH + H+ (R03815, EC 1.8.1.4). Catalysed by dihydrolipoyl dehydrogenase: PVLB_16285, PVLB_17465, PVLB_25430.
Step 4: From the substrate of step 2: Glycine + Tetrahydrofolate <=> Ammonia + 5,10-Methylenetetrahydrofolate. Glycine + Tetrahydrofolate + NAD+ <=> 5,10-Methylenetetrahydrofolate + Ammonia + CO2 + NADH + H+ (R01221, EC 1.4.1.27). Catalysed by glycine cleavage system P protein (glycine dehydrogenase): PVLB_20190, PVLB_24650; dihydrolipoyl dehydrogenase: PVLB_16285, PVLB_17465, PVLB_25430; glycine cleavage system T protein (aminomethyltransferase): PVLB_12375, PVLB_12395, PVLB_20200, gcvT; glycine cleavage system H protein: PVLB_20185, PVLB_24655.

[Catechol ortho-cleavage, catechol => 3-oxoadipate (module M00568, complete in this genome)]
Step 1: Catechol <=> cis,cis-Muconate. Catechol + Oxygen <=> cis,cis-Muconate (R00817, EC 1.13.11.1). Catalysed by catechol 1,2-dioxygenase: PVLB_12250.
Step 2: cis,cis-Muconate <=> (S)-5-Oxo-2,5-dihydrofuran-2-acetate (R06989, EC 5.5.1.1). Catalysed by muconate cycloisomerase: PVLB_12240.
Step 3: (S)-5-Oxo-2,5-dihydrofuran-2-acetate <=> 2-Oxo-2,3-dihydrofuran-5-acetate (R06990, EC 5.3.3.4). Catalysed by muconolactone D-isomerase: PVLB_12245.
Step 4: 2-Oxo-2,3-dihydrofuran-5-acetate <=> 3-Oxoadipate. 2-Oxo-2,3-dihydrofuran-5-acetate + H2O <=> 3-Oxoadipate (R02991, EC 3.1.1.24). Catalysed by 3-oxoadipate enol-lactonase: PVLB_04920, PVLB_18065.

[Leucine biosynthesis, 2-oxoisovalerate => 2-oxoisocaproate (module M00432, complete in this genome)]
Step 1: 3-Methyl-2-oxobutanoic acid + Acetyl-CoA <=> alpha-Isopropylmalate. alpha-Isopropylmalate + CoA <=> Acetyl-CoA + 3-Methyl-2-oxobutanoic acid + H2O (R01213, EC 2.3.3.13). Catalysed by 2-isopropylmalate synthase: PVLB_20045.
Step 2: alpha-Isopropylmalate => (2R,3S)-3-Isopropylmalate. alpha-Isopropylmalate <=> 2-Isopropylmaleate + H2O (R03968, EC 4.2.1.33). Catalysed by 3-isopropylmalate/(R)-2-methylmalate dehydratase large subunit: PVLB_07320; 3-isopropylmalate/(R)-2-methylmalate dehydratase small subunit: leuD (PVLB_07325). Then: (2R,3S)-3-Isopropylmalate <=> 2-Isopropylmaleate + H2O (R04001, EC 4.2.1.33). Catalysed by 3-isopropylmalate/(R)-2-methylmalate dehydratase large subunit: PVLB_07320; 3-isopropylmalate/(R)-2-methylmalate dehydratase small subunit: leuD.
Step 3: (2R,3S)-3-Isopropylmalate <=> 4-Methyl-2-oxopentanoate. (2R,3S)-3-Isopropylmalate + NAD+ <=> (2S)-2-Isopropyl-3-oxosuccinate + NADH + H+ (R04426, EC 1.1.1.85). Catalysed by 3-isopropylmalate dehydrogenase: PVLB_07335. Then: 4-Methyl-2-oxopentanoate + CO2 <=> (2S)-2-Isopropyl-3-oxosuccinate (R01652). Non-enzymatic.

[Fatty acid biosynthesis, initiation (module M00082, complete in this genome)]
Step 1: Acetyl-CoA <=> Malonyl-CoA. ATP + Acetyl-CoA + HCO3- <=> ADP + Orthophosphate + Malonyl-CoA (R00742, EC 6.4.1.2). Catalysed by acetyl-CoA carboxylase, biotin carboxylase subunit: PVLB_22230; acetyl-CoA carboxylase carboxyl transferase subunit alpha: PVLB_19405; acetyl-CoA carboxylase carboxyl transferase subunit beta: PVLB_07365; acetyl-CoA carboxylase biotin carboxyl carrier protein: PVLB_22225.
Step 2: Malonyl-CoA <=> Malonyl-[acyl-carrier protein]. Malonyl-CoA + Acyl-carrier protein <=> CoA + Malonyl-[acyl-carrier protein] (R01626, EC 2.3.1.39). Catalysed by [acyl-carrier-protein] S-malonyltransferase: PVLB_07170.
Step 3: From the substrate of step 1: Acetyl-CoA <=> Acetyl-[acyl-carrier protein]. Reaction R01624.
Step 4: Acetyl-[acyl-carrier protein] + Malonyl-[acyl-carrier protein] <=> Acetoacetyl-[acp]. Reaction R04355 (PVLB_01745, PVLB_16225, PVLB_01730, PVLB_07185), as in step 1 of module M00083.
* Alternative to steps 3-4: Acetyl-CoA + Malonyl-[acyl-carrier protein] <=> Acetoacetyl-[acp]. Acetyl-CoA + Malonyl-[acyl-carrier protein] <=> Acetoacetyl-[acp] + CoA + CO2 (R10707, EC 2.3.1.180). Catalysed by 3-oxoacyl-[acyl-carrier-protein] synthase III: PVLB_17265.

[dTDP-L-Rha biosynthesis, Glc-1P => dTDP-L-Rha (module M00793, complete in this genome)]
Step 1: D-Glucose 1-phosphate <=> dTDP-glucose. dTTP + D-Glucose 1-phosphate <=> Diphosphate + dTDP-glucose (R02328, EC 2.7.7.24). Catalysed by glucose-1-phosphate thymidylyltransferase: PVLB_06670.
Step 2: dTDP-glucose <=> dTDP-4-oxo-6-deoxy-D-glucose. dTDP-glucose <=> dTDP-4-oxo-6-deoxy-D-glucose + H2O (R06513, EC 4.2.1.46). Catalysed by dTDP-glucose 4,6-dehydratase: PVLB_06660.
Step 3: dTDP-4-oxo-6-deoxy-D-glucose <=> dTDP-4-dehydro-beta-L-rhamnose (R06514, EC 5.1.3.13). Catalysed by dTDP-4-dehydrorhamnose 3,5-epimerase: PVLB_06675, PVLB_17320, PVLB_24240.
Step 4: dTDP-4-dehydro-beta-L-rhamnose <=> dTDP-L-rhamnose. dTDP-L-rhamnose + NADP+ <=> dTDP-4-dehydro-beta-L-rhamnose + NADPH + H+ (R02777, EC 1.1.1.133). Catalysed by dTDP-4-dehydrorhamnose reductase: PVLB_06665, PVLB_22700.

[Lipoic acid biosynthesis, plants and bacteria, octanoyl-ACP => dihydrolipoyl-E2/H (module M00881, complete in this genome)]
Step 1: Octanoyl-[acp] <=> [Lipoyl-carrier protein E2]-N6-octanoyl-L-lysine. Octanoyl-[acp] + Lipoyl-carrier protein E2 <=> [Lipoyl-carrier protein E2]-N6-octanoyl-L-lysine + Acyl-carrier protein (R12427, EC 2.3.1.181). Catalysed by lipoyl(octanoyl) transferase: PVLB_22275.
Step 2: [Lipoyl-carrier protein E2]-N6-octanoyl-L-lysine <=> Enzyme N6-(dihydrolipoyl)lysine. [Lipoyl-carrier protein E2]-N6-octanoyl-L-lysine + [Fe-S] cluster scaffold protein carrying a [4Fe-4S]2+ cluster + 2 S-Adenosyl-L-methionine + 2 Reduced [2Fe-2S] ferredoxin + 8 H+ <=> Enzyme N6-(dihydrolipoyl)lysine + [Fe-S] cluster scaffold protein + 2 Hydrogen sulfide + 4 Fe2+ + 2 L-Methionine + 2 5'-Deoxyadenosine + 2 Oxidized [2Fe-2S] ferredoxin (R12423, EC 2.8.1.8). Catalysed by lipoyl synthase: PVLB_22270.
Step 3: From the substrate of step 1: Octanoyl-[acp] <=> [Glycine cleavage system H]-N6-octanoyl-L-lysine. Octanoyl-[acp] + Glycine cleavage system H <=> [Glycine cleavage system H]-N6-octanoyl-L-lysine + Acyl-carrier protein (R12428, EC 2.3.1.181). Catalysed by lipoyl(octanoyl) transferase: PVLB_22275.
Step 4: [Glycine cleavage system H]-N6-octanoyl-L-lysine <=> Dihydrolipoylprotein. [Glycine cleavage system H]-N6-octanoyl-L-lysine + [Fe-S] cluster scaffold protein carrying a [4Fe-4S]2+ cluster + 2 S-Adenosyl-L-methionine + 2 Reduced [2Fe-2S] ferredoxin + 8 H+ <=> Dihydrolipoylprotein + [Fe-S] cluster scaffold protein + 2 Hydrogen sulfide + 4 Fe2+ + 2 L-Methionine + 2 5'-Deoxyadenosine + 2 Oxidized [2Fe-2S] ferredoxin (R12424, EC 2.8.1.8). Catalysed by lipoyl synthase: PVLB_22270.

[Hydroxyproline degradation, trans-4-hydroxy-L-proline => 2-oxoglutarate (module M00948, complete in this genome)]
Step 1: Hydroxyproline <=> cis-4-Hydroxy-D-proline (R03296, EC 5.1.1.8). Catalysed by 4-hydroxyproline epimerase: PVLB_18500.
Step 2: cis-4-Hydroxy-D-proline <=> 1-Pyrroline-4-hydroxy-2-carboxylate. cis-4-Hydroxy-D-proline + Acceptor <=> 1-Pyrroline-4-hydroxy-2-carboxylate + Reduced acceptor (R11428, EC 1.5.99.-). Catalysed by D-hydroxyproline dehydrogenase: PVLB_18515.
Step 3: 1-Pyrroline-4-hydroxy-2-carboxylate <=> 2,5-Dioxopentanoate. 1-Pyrroline-4-hydroxy-2-carboxylate + H2O <=> 2,5-Dioxopentanoate + Ammonia (R02280, EC 3.5.4.22). Catalysed by 1-pyrroline-4-hydroxy-2-carboxylate deaminase: PVLB_18505.
Step 4: 2,5-Dioxopentanoate <=> 2-Oxoglutarate. 2,5-Dioxopentanoate + NADP+ + H2O <=> 2-Oxoglutarate + NADPH + H+ (R00264, EC 1.2.1.26). Catalysed by 2,5-dioxopentanoate dehydrogenase: PVLB_11380, PVLB_18510, PVLB_18550.

[Guanine ribonucleotide degradation, GMP => Urate (module M00959, complete in this genome)]
Step 1: GMP <=> Guanosine. GMP + H2O <=> Guanosine + Orthophosphate (R01227, EC 3.1.3.5, 3.1.3.-). Catalysed by 5'-nucleotidase: PVLB_15435; 5'/3'-nucleotidase: surE; GMP/IMP 5'-nucleotidase: PVLB_24270.
Step 2: Guanosine <=> Guanine. Guanosine + Orthophosphate <=> Guanine + alpha-D-Ribose 1-phosphate (R02147, EC 2.4.2.1). Catalysed by purine-nucleoside/S-methyl-5'-thioadenosine phosphorylase / adenosine deaminase: PVLB_21890; purine/pyrimidine-nucleoside phosphorylase: PVLB_16525.
Step 3: Guanine <=> Xanthine. Guanine + H2O <=> Xanthine + Ammonia (R01676, EC 3.5.4.3). Catalysed by guanine deaminase: PVLB_15170, PVLB_16735.
Step 4: Xanthine <=> Urate. Reaction R02103 (PVLB_16720, PVLB_16725), as in step 7 of module M00958.

[UDP-GalNAcA biosynthesis, UDP-GlcNAc => UDP-GalNAcA (module M01036, complete in this genome)]
Step 1: UDP-N-acetyl-alpha-D-glucosamine <=> UDP-N-acetyl-2-amino-2-deoxy-D-glucuronate. UDP-N-acetyl-alpha-D-glucosamine + 2 NAD+ + H2O <=> UDP-N-acetyl-2-amino-2-deoxy-D-glucuronate + 2 NADH + 2 H+ (R00421, EC 1.1.1.136). Catalysed by UDP-N-acetyl-D-glucosamine/UDP-N-acetyl-D-galactosamine dehydrogenase: PVLB_06565.
Step 2: UDP-N-acetyl-2-amino-2-deoxy-D-glucuronate <=> UDP-N-acetyl-D-galactosaminuronic acid (R08706, EC 5.1.3.45). Catalysed by UDP-N-acetylglucosamine/UDP-N-acetyl-alpha-D-glucosaminouronate 4-epimerase: PVLB_06570.
Step 3: From the substrate of step 1: UDP-N-acetyl-alpha-D-glucosamine <=> UDP-N-acetyl-D-galactosamine (R00418, EC 5.1.3.7). Catalysed by UDP-N-acetylglucosamine/UDP-N-acetyl-alpha-D-glucosaminouronate 4-epimerase: PVLB_06570.
Step 4: UDP-N-acetyl-D-galactosamine <=> UDP-N-acetyl-D-galactosaminuronic acid. UDP-N-acetyl-D-galactosamine + 2 NAD+ + H2O <=> UDP-N-acetyl-D-galactosaminuronic acid + 2 NADH + 2 H+ (R06894, EC 1.1.1.-). Catalysed by UDP-N-acetyl-D-glucosamine/UDP-N-acetyl-D-galactosamine dehydrogenase: PVLB_06565.

[UDP-MurNAc biosynthesis, anhMurNAc => UDP-MurNAc (module M00996, complete in this genome)]
Step 1: 1,6-Anhydro-N-acetyl-beta-muramate <=> N-Acetylmuramic acid 6-phosphate. ATP + 1,6-Anhydro-N-acetyl-beta-muramate + H2O <=> ADP + N-Acetylmuramic acid 6-phosphate (R12755, EC 2.7.1.170). Catalysed by anhydro-N-acetylmuramic acid kinase: anmK (PVLB_23035).
Step 2: N-Acetylmuramic acid 6-phosphate <=> N-Acetylmuramate. N-Acetylmuramic acid 6-phosphate + H2O <=> N-Acetylmuramate + Orthophosphate (R11785, EC 3.1.3.105). Catalysed by N-acetyl-D-muramate 6-phosphate phosphatase: PVLB_06485.
Step 3: N-Acetylmuramate <=> N-Acetylmuramic acid alpha-1-phosphate. N-Acetylmuramate + ATP <=> N-Acetylmuramic acid alpha-1-phosphate + ADP (R11024, EC 2.7.1.221). Catalysed by N-acetylmuramate 1-kinase: PVLB_23180.
Step 4: N-Acetylmuramic acid alpha-1-phosphate <=> UDP-N-acetylmuramate. N-Acetylmuramic acid alpha-1-phosphate + UTP <=> UDP-N-acetylmuramate + Diphosphate (R11025, EC 2.7.7.99). Catalysed by N-acetyl-alpha-D-muramate 1-phosphate uridylyltransferase: PVLB_23175.

[Serine biosynthesis, glycerate-3P => serine (module M00020, complete in this genome)]
Step 1: 3-Phospho-D-glycerate <=> 3-Phosphonooxypyruvate. 3-Phospho-D-glycerate + NAD+ <=> 3-Phosphonooxypyruvate + NADH + H+ (R01513, EC 1.1.1.95). Catalysed by D-3-phosphoglycerate dehydrogenase / 2-oxoglutarate reductase: PVLB_24465.
Step 2: 3-Phosphonooxypyruvate <=> O-Phospho-L-serine. O-Phospho-L-serine + 2-Oxoglutarate <=> 3-Phosphonooxypyruvate + L-Glutamate (R04173, EC 2.6.1.52). Catalysed by phosphoserine aminotransferase: PVLB_06505.
Step 3: O-Phospho-L-serine <=> L-Serine. O-Phospho-L-serine + H2O <=> L-Serine + Orthophosphate (R00582, EC 3.1.3.3). Catalysed by phosphoserine phosphatase: PVLB_02645.

[Phenylalanine biosynthesis, chorismate => phenylpyruvate => phenylalanine (module M00024, complete in this genome)]
Step 1: Chorismate <=> Prephenate (R01715, EC 5.4.99.5). Catalysed by chorismate mutase: PVLB_01930; chorismate mutase / prephenate dehydratase: PVLB_06510.
Step 2: Prephenate <=> Phenylpyruvate. Prephenate <=> Phenylpyruvate + H2O + CO2 (R01373, EC 4.2.1.51). Catalysed by chorismate mutase / prephenate dehydratase: PVLB_06510.
Step 3: Phenylpyruvate <=> L-Phenylalanine. L-Phenylalanine + 2-Oxoglutarate <=> Phenylpyruvate + L-Glutamate (R00694, EC 2.6.1.57, 2.6.1.9). Catalysed by histidinol-phosphate aminotransferase: PVLB_20285; aromatic-amino-acid transaminase: PVLB_07250, PVLB_11440.

[Tyrosine biosynthesis, chorismate => arogenate => tyrosine (module M00040, complete in this genome)]
Step 1: Chorismate <=> Prephenate. Reaction R01715 (PVLB_01930, PVLB_06510), as in step 1 of module M00024.
Step 2: Prephenate <=> L-Arogenate. Oxaloacetate + L-Arogenate <=> L-Aspartate + Prephenate (R01731, EC 2.6.1.57). Catalysed by aromatic-amino-acid transaminase: PVLB_07250, PVLB_11440.
Step 3: L-Arogenate <=> L-Tyrosine. L-Arogenate + NAD+ <=> L-Tyrosine + CO2 + NADH + H+ (R00732, EC 1.3.1.43). Catalysed by cyclohexadieny/prephenate dehydrogenase / 3-phosphoshikimate 1-carboxyvinyltransferase: PVLB_06515.

[Proline biosynthesis, glutamate => proline (module M00015, complete in this genome)]
Step 1: L-Glutamate <=> L-Glutamyl 5-phosphate. ATP + L-Glutamate <=> ADP + L-Glutamyl 5-phosphate (R00239, EC 2.7.2.11). Catalysed by glutamate 5-kinase: PVLB_21615.
Step 2: L-Glutamyl 5-phosphate <=> L-Glutamate 5-semialdehyde. L-Glutamate 5-semialdehyde + Orthophosphate + NADP+ <=> L-Glutamyl 5-phosphate + NADPH + H+ (R03313, EC 1.2.1.41). Catalysed by glutamate-5-semialdehyde dehydrogenase: proA (PVLB_22325).
Step 3: L-Glutamate 5-semialdehyde <=> (S)-1-Pyrroline-5-carboxylate. L-Glutamate 5-semialdehyde <=> (S)-1-Pyrroline-5-carboxylate + H2O (R03314). Non-enzymatic.
Step 4: (S)-1-Pyrroline-5-carboxylate <=> L-Proline. L-Proline + NADP+ <=> (S)-1-Pyrroline-5-carboxylate + NADPH + H+ (R01251, EC 1.5.1.2). Catalysed by pyrroline-5-carboxylate reductase: PVLB_01595.

[UDP-Glc biosynthesis, Glc => UDP-Glc (module M00549, complete in this genome)]
Step 1: alpha-D-Glucose <=> alpha-D-Glucose 6-phosphate. ATP + alpha-D-Glucose <=> ADP + alpha-D-Glucose 6-phosphate (R01786, EC 2.7.1.2). Catalysed by glucokinase: glk (PVLB_20110).
Step 2: alpha-D-Glucose 6-phosphate <=> D-Glucose 1-phosphate. D-Glucose 1-phosphate <=> alpha-D-Glucose 6-phosphate (R00959, EC 5.4.2.2). Catalysed by phosphoglucomutase: PVLB_13870; phosphomannomutase / phosphoglucomutase: PVLB_25045.
Step 3: D-Glucose 1-phosphate <=> UDP-glucose. UTP + D-Glucose 1-phosphate <=> Diphosphate + UDP-glucose (R00289, EC 2.7.7.9). Catalysed by UTP--glucose-1-phosphate uridylyltransferase: PVLB_15860.

[Betaine biosynthesis, choline => betaine (module M00555, complete in this genome)]
Step 1: Choline <=> Betaine aldehyde. Choline + Acceptor <=> Betaine aldehyde + Reduced acceptor (R01025, EC 1.1.99.1). Catalysed by choline dehydrogenase: PVLB_01840.
Step 2: Betaine aldehyde <=> Betaine. Betaine aldehyde + NAD+ + H2O <=> Betaine + NADH + 2 H+ (R02565, EC 1.2.1.8). Catalysed by betaine-aldehyde dehydrogenase: PVLB_01845, PVLB_21510. Alternatively: Betaine aldehyde + NADP+ + H2O <=> Betaine + NADPH + 2 H+ (R02566, EC 1.2.1.8). Catalysed by betaine-aldehyde dehydrogenase: PVLB_01845, PVLB_21510.

[Phosphatidylethanolamine (PE) biosynthesis, PA => PS => PE (module M00093, complete in this genome)]
Step 1: Phosphatidate <=> CDP-diacylglycerol. CTP + Phosphatidate <=> Diphosphate + CDP-diacylglycerol (R01799, EC 2.7.7.41). Catalysed by phosphatidate cytidylyltransferase: PVLB_03780, PVLB_19460.
Step 2: CDP-diacylglycerol <=> Phosphatidylserine. CDP-diacylglycerol + L-Serine <=> CMP + Phosphatidylserine (R01800, EC 2.7.8.8). Catalysed by CDP-diacylglycerol---serine O-phosphatidyltransferase: pssA (PVLB_11015); CDP-diacylglycerol---serine O-phosphatidyltransferase: PVLB_03710.
Step 3: Phosphatidylserine <=> Phosphatidylethanolamine. Phosphatidylserine <=> Phosphatidylethanolamine + CO2 (R02055, EC 4.1.1.65). Catalysed by phosphatidylserine decarboxylase: psd (PVLB_02655).

[Arginine biosynthesis, ornithine => arginine (module M00844, complete in this genome)]
Step 1: Carbamoyl phosphate + L-Ornithine <=> L-Citrulline. Carbamoyl phosphate + L-Ornithine <=> Orthophosphate + L-Citrulline (R01398, EC 2.1.3.3). Catalysed by ornithine carbamoyltransferase: PVLB_05390, PVLB_20165.
Step 2: L-Citrulline + L-Aspartate <=> N-(L-Arginino)succinate. ATP + L-Citrulline + L-Aspartate <=> AMP + Diphosphate + N-(L-Arginino)succinate (R01954, EC 6.3.4.5). Catalysed by argininosuccinate synthase: PVLB_05435.
Step 3: N-(L-Arginino)succinate <=> L-Arginine + Fumarate. N-(L-Arginino)succinate <=> Fumarate + L-Arginine (R01086, EC 4.3.2.1). Catalysed by argininosuccinate lyase: PVLB_01150.

[GDP-Man biosynthesis, Fru-6P => GDP-Man (module M01000, complete in this genome)]
Step 1: D-Fructose 6-phosphate <=> D-Mannose 6-phosphate. D-Mannose 6-phosphate <=> D-Fructose 6-phosphate (R00772, EC 5.3.1.8). Catalysed by mannose-1-phosphate guanylyltransferase / mannose-6-phosphate isomerase: PVLB_04180, PVLB_07835.
Step 2: D-Mannose 6-phosphate <=> D-Mannose 1-phosphate (R01818, EC 5.4.2.8). Catalysed by phosphomannomutase / phosphoglucomutase: PVLB_25045.
Step 3: D-Mannose 1-phosphate <=> GDP-mannose. GTP + D-Mannose 1-phosphate <=> Diphosphate + GDP-mannose (R00885, EC 2.7.7.13). Catalysed by mannose-1-phosphate guanylyltransferase / mannose-6-phosphate isomerase: PVLB_04180, PVLB_07835.

[Cysteine biosynthesis, serine => cysteine (module M00021, complete in this genome)]
Step 1: L-Serine <=> O-Acetyl-L-serine. L-Serine + Acetyl-CoA <=> O-Acetyl-L-serine + CoA (R00586, EC 2.3.1.30). Catalysed by serine O-acetyltransferase: PVLB_12085, PVLB_20735, PVLB_24425.
Step 2: O-Acetyl-L-serine + Hydrogen sulfide <=> L-Cysteine. O-Acetyl-L-serine + Hydrogen sulfide <=> L-Cysteine + Acetate (R00897, EC 2.5.1.47). Catalysed by cysteine synthase: PVLB_18325.

[Glutathione biosynthesis, glutamate => glutathione (module M00118, complete in this genome)]
Step 1: L-Glutamate <=> gamma-L-Glutamyl-L-cysteine. ATP + L-Glutamate + L-Cysteine <=> ADP + Orthophosphate + gamma-L-Glutamyl-L-cysteine (R00894, EC 6.3.2.2). Catalysed by glutamate---cysteine ligase: PVLB_24350; glutamate---cysteine ligase / carboxylate-amine ligase: PVLB_14475.
Step 2: gamma-L-Glutamyl-L-cysteine <=> Glutathione. ATP + gamma-L-Glutamyl-L-cysteine + Glycine <=> ADP + Orthophosphate + Glutathione (R00497, EC 6.3.2.3). Catalysed by glutathione synthase: PVLB_02215.

[Proline degradation, proline => glutamate (module M00970, complete in this genome)]
Step 1: L-Proline <=> (S)-1-Pyrroline-5-carboxylate. L-Proline + Quinone <=> (S)-1-Pyrroline-5-carboxylate + Hydroquinone (R01253, EC 1.5.5.2). Catalysed by RHH-type transcriptional regulator, proline utilization regulon repressor / proline dehydrogenase / delta 1-pyrroline-5-carboxylate dehydrogenase: putA (PVLB_02470).
Step 2: (S)-1-Pyrroline-5-carboxylate <=> L-Glutamate 5-semialdehyde. L-Glutamate 5-semialdehyde <=> (S)-1-Pyrroline-5-carboxylate + H2O (R03314). Non-enzymatic.
Step 3: L-Glutamate 5-semialdehyde <=> L-Glutamate. L-Glutamate 5-semialdehyde + NADP+ + H2O <=> L-Glutamate + NADPH + H+ (R13148, EC 1.2.1.88). Catalysed by RHH-type transcriptional regulator, proline utilization regulon repressor / proline dehydrogenase / delta 1-pyrroline-5-carboxylate dehydrogenase: putA.

[Cobalamin biosynthesis, anaerobic, uroporphyrinogen III => sirohydrochlorin => cobyrinate a,c-diamide (module M00924, partly present)]
Step 1: Uroporphyrinogen III <=> Precorrin 2. Reaction R03194 (PVLB_14910, PVLB_07660, PVLB_01170), as in step 6 of module M00846.
Step 2: Precorrin 2 <=> Sirohydrochlorin. Reaction R03947 (PVLB_14910), as in step 7 of module M00846.
Step 3: Sirohydrochlorin <=> Cobalt-sirohydrochlorin. Reaction R05807.
Step 4: Cobalt-sirohydrochlorin <=> Cobalt-factor III. Cobalt-sirohydrochlorin + S-Adenosyl-L-methionine <=> Cobalt-factor III + S-Adenosyl-L-homocysteine (R05808, EC 2.1.1.151). Catalysed by precorrin-2/cobalt-factor-2 C20-methyltransferase: PVLB_03065.
Step 5: Cobalt-factor III <=> Cobalt-precorrin 4. S-Adenosyl-L-methionine + Cobalt-factor III + Reduced acceptor <=> S-Adenosyl-L-homocysteine + Cobalt-precorrin 4 + Acceptor (R11580, EC 2.1.1.272). Catalysed by cobalt-precorrin 5A hydrolase / cobalt-factor III methyltransferase / precorrin-3B C17-methyltransferase: PVLB_03070.
Step 6: Cobalt-precorrin 4 <=> Cobalt-precorrin 5A. Cobalt-precorrin 4 + S-Adenosyl-L-methionine <=> Cobalt-precorrin 5A + S-Adenosyl-L-homocysteine (R05810, EC 2.1.1.271). Catalysed by precorrin-4/cobalt-precorrin-4 C11-methyltransferase: PVLB_13630.
Step 7: Cobalt-precorrin 5A <=> Cobalt-precorrin 5B. Cobalt-precorrin 5A + H2O <=> Cobalt-precorrin 5B + Acetaldehyde (R07772, EC 3.7.1.12). Catalysed by cobalt-precorrin 5A hydrolase: PVLB_13625; cobalt-precorrin 5A hydrolase / cobalt-factor III methyltransferase / precorrin-3B C17-methyltransferase: PVLB_03070.
Step 8: Cobalt-precorrin 5B <=> Cobalt-precorrin 6. Cobalt-precorrin 5B + S-Adenosyl-L-methionine <=> Cobalt-precorrin 6 + S-Adenosyl-L-homocysteine (R07773, EC 2.1.1.195). Catalysed by cobalt-precorrin-5B (C1)-methyltransferase: cbiD (PVLB_03045).
Step 9: Cobalt-precorrin 6 <=> Cobalt-dihydro-precorrin 6. Cobalt-precorrin 6 + NADH + H+ <=> Cobalt-dihydro-precorrin 6 + NAD+ (R05812, EC 1.3.1.106). Catalysed by precorrin-6A/cobalt-precorrin-6A reductase: PVLB_03040.
Step 10: Cobalt-dihydro-precorrin 6 <=> Cobalt-precorrin 7. Cobalt-dihydro-precorrin 6 + S-Adenosyl-L-methionine <=> Cobalt-precorrin 7 + S-Adenosyl-L-homocysteine + CO2 (R07774, EC 2.1.1.196). Catalysed by precorrin-6B C5,15-methyltransferase / cobalt-precorrin-6B C5,C15-methyltransferase: PVLB_03050.
Step 11: Cobalt-precorrin 7 <=> Cobalt-precorrin 8. Cobalt-precorrin 7 + S-Adenosyl-L-methionine <=> Cobalt-precorrin 8 + S-Adenosyl-L-homocysteine (R07775, EC 2.1.1.289). Catalysed by precorrin-6B C5,15-methyltransferase / cobalt-precorrin-6B C5,C15-methyltransferase: PVLB_03050.
Step 12: Cobalt-precorrin 8 <=> Cobyrinate (R05814, EC 5.4.99.60). Catalysed by precorrin-8X/cobalt-precorrin-8 methylmutase: cobH (PVLB_03060).
Step 13: Cobyrinate <=> Cob(II)yrinate a,c diamide. Cobyrinate + 2 L-Glutamine + 2 ATP + 2 H2O <=> Cob(II)yrinate a,c diamide + 2 L-Glutamate + 2 ADP + 2 Orthophosphate (R05815, EC 6.3.5.11). Catalysed by cobyrinic acid a,c-diamide synthase: PVLB_06050.

[Tetrahydrofolate biosynthesis, GTP => THF (module M00126, partly present)]
Step 1: GTP <=> Formamidopyrimidine nucleoside triphosphate. Reaction R00428 (folE, PVLB_18615, PVLB_25410), as in step 1 of module M00988.
Step 2: Formamidopyrimidine nucleoside triphosphate <=> 2,5-Diaminopyrimidine nucleoside triphosphate. Reaction R05046 (folE, PVLB_18615, PVLB_25410), as in step 2 of module M00988.
Step 3: 2,5-Diaminopyrimidine nucleoside triphosphate <=> 2,5-Diamino-6-(5'-triphosphoryl-3',4'-trihydroxy-2'-oxopentyl)-amino-4-oxopyrimidine. Reaction R05048 (folE, PVLB_18615, PVLB_25410), as in step 3 of module M00988.
Step 4: 2,5-Diamino-6-(5'-triphosphoryl-3',4'-trihydroxy-2'-oxopentyl)-amino-4-oxopyrimidine <=> 7,8-Dihydroneopterin 3'-triphosphate. Reaction R04639 (folE, PVLB_18615, PVLB_25410), as in step 4 of module M00988.
Step 5: 7,8-Dihydroneopterin 3'-triphosphate <=> Dihydroneopterin phosphate. Reaction R04638.
Step 6: Dihydroneopterin phosphate <=> 7,8-Dihydroneopterin. Reaction R04621.
Step 7: 7,8-Dihydroneopterin <=> 6-(Hydroxymethyl)-7,8-dihydropterin. 7,8-Dihydroneopterin <=> Glycolaldehyde + 6-(Hydroxymethyl)-7,8-dihydropterin (R03504, EC 4.1.2.25). Catalysed by 7,8-dihydroneopterin aldolase/epimerase/oxygenase: PVLB_23245.
Step 8: 6-(Hydroxymethyl)-7,8-dihydropterin <=> 6-Hydroxymethyl-7,8-dihydropterin diphosphate. ATP + 6-(Hydroxymethyl)-7,8-dihydropterin <=> AMP + 6-Hydroxymethyl-7,8-dihydropterin diphosphate (R03503, EC 2.7.6.3). Catalysed by 2-amino-4-hydroxy-6-hydroxymethyldihydropteridine diphosphokinase: PVLB_03595, PVLB_23240.
Step 9: From the product of step 7: 6-(Hydroxymethyl)-7,8-dihydropterin <=> Dihydropteroate. 6-(Hydroxymethyl)-7,8-dihydropterin + 4-Aminobenzoate <=> Dihydropteroate + H2O (R03066, EC 2.5.1.15). Catalysed by dihydropteroate synthase: PVLB_03495.
Step 10: From the product of step 8: 6-Hydroxymethyl-7,8-dihydropterin diphosphate <=> Dihydropteroate. 6-Hydroxymethyl-7,8-dihydropterin diphosphate + 4-Aminobenzoate <=> Diphosphate + Dihydropteroate (R03067, EC 2.5.1.15). Catalysed by dihydropteroate synthase: PVLB_03495.
Step 11: Dihydropteroate <=> Dihydrofolate. ATP + Dihydropteroate + L-Glutamate <=> ADP + Orthophosphate + Dihydrofolate (R02237, EC 6.3.2.12, 6.3.2.17). Catalysed by dihydrofolate synthase / folylpolyglutamate synthase: PVLB_07370.
Step 12: Dihydrofolate <=> Tetrahydrofolate. Tetrahydrofolate + NAD+ <=> Dihydrofolate + NADH + H+ (R00936, EC 1.5.1.3). Catalysed by dihydrofolate reductase: PVLB_01410; dihydromonapterin reductase / dihydrofolate reductase: PVLB_03975. Alternatively: Tetrahydrofolate + NADP+ <=> Dihydrofolate + NADPH + H+ (R00939, EC 1.5.1.3). Catalysed by dihydrofolate reductase: PVLB_01410; dihydromonapterin reductase / dihydrofolate reductase: PVLB_03975.

[Cobalamin biosynthesis, aerobic, uroporphyrinogen III => precorrin 2 => cobyrinate a,c-diamide (module M00925, partly present)]
Step 1: Uroporphyrinogen III <=> Precorrin 2. Reaction R03194 (PVLB_14910, PVLB_07660, PVLB_01170), as in step 6 of module M00846.
Step 2: Precorrin 2 <=> Precorrin 3A. S-Adenosyl-L-methionine + Precorrin 2 <=> S-Adenosyl-L-homocysteine + Precorrin 3A + H+ (R03948, EC 2.1.1.130). Catalysed by precorrin-2/cobalt-factor-2 C20-methyltransferase: PVLB_03065.
Step 3: Precorrin 3A <=> Precorrin 3B. Precorrin 3A + Oxygen + NADH + H+ <=> Precorrin 3B + NAD+ + H2O (R05217, EC 1.14.13.83). Catalysed by precorrin-3B synthase: PVLB_03055.
Step 4: Precorrin 3B <=> Precorrin 4. S-Adenosyl-L-methionine + Precorrin 3B <=> S-Adenosyl-L-homocysteine + Precorrin 4 (R05180, EC 2.1.1.131). Catalysed by cobalt-precorrin 5A hydrolase / cobalt-factor III methyltransferase / precorrin-3B C17-methyltransferase: PVLB_03070.
Step 5: Precorrin 4 <=> Precorrin 5. S-Adenosyl-L-methionine + Precorrin 4 <=> S-Adenosyl-L-homocysteine + Precorrin 5 (R05181, EC 2.1.1.133). Catalysed by precorrin-4/cobalt-precorrin-4 C11-methyltransferase: PVLB_13630.
Step 6: Precorrin 5 <=> Precorrin 6X. Precorrin 6X + Acetate + S-Adenosyl-L-homocysteine <=> Precorrin 5 + S-Adenosyl-L-methionine + H2O (R05219, EC 2.1.1.152). Catalysed by precorrin-6A synthase: PVLB_15230.
Step 7: Precorrin 6X <=> Precorrin 6Y. Precorrin 6Y + NADP+ <=> Precorrin 6X + NADPH + H+ (R05150, EC 1.3.1.54). Catalysed by precorrin-6A/cobalt-precorrin-6A reductase: PVLB_03040.
Step 8: Precorrin 6Y <=> Precorrin 8X. 2 S-Adenosyl-L-methionine + Precorrin 6Y <=> 2 S-Adenosyl-L-homocysteine + Precorrin 8X + CO2 (R05149, EC 2.1.1.132). Catalysed by precorrin-6B C5,15-methyltransferase / cobalt-precorrin-6B C5,C15-methyltransferase: PVLB_03050.
Step 9: Precorrin 8X <=> Hydrogenobyrinate (R05177, EC 5.4.99.61). Catalysed by precorrin-8X/cobalt-precorrin-8 methylmutase: cobH.
Step 10: Hydrogenobyrinate <=> Hydrogenobyrinate a,c diamide. Hydrogenobyrinate + 2 L-Glutamine + 2 ATP + 2 H2O <=> Hydrogenobyrinate a,c diamide + 2 Orthophosphate + 2 L-Glutamate + 2 ADP (R05224, EC 6.3.5.9). Catalysed by cobyrinic acid a,c-diamide synthase: PVLB_06050.
Step 11: Hydrogenobyrinate a,c diamide <=> Cob(II)yrinate a,c diamide. Hydrogenobyrinate a,c diamide + Cobalt ion + ATP + H2O <=> Cob(II)yrinate a,c diamide + Orthophosphate + ADP + H+ (R05227, EC 6.6.1.2). Catalysed by cobaltochelatase CobN: cobN (PVLB_13605); cobaltochelatase CobS: PVLB_27717.

[Reductive citrate cycle (Arnon-Buchanan cycle) (module M00173, partly present)]
Step 1: Acetyl-CoA <=> Pyruvate. Reaction R01196 or R10866.
Step 2: Pyruvate <=> Phosphoenolpyruvate. ATP + Pyruvate + H2O <=> AMP + Phosphoenolpyruvate + Orthophosphate (R00199, EC 2.7.9.2). Catalysed by pyruvate, water dikinase: PVLB_07620.
Step 3: Phosphoenolpyruvate <=> Oxaloacetate. Orthophosphate + Oxaloacetate <=> H2O + Phosphoenolpyruvate + CO2 (R00345, EC 4.1.1.31). Catalysed by phosphoenolpyruvate carboxylase: PVLB_19630.
* Alternative to steps 2-3: Pyruvate <=> Oxaloacetate. ATP + Pyruvate + HCO3- <=> ADP + Orthophosphate + Oxaloacetate (R00344, EC 6.4.1.1). Catalysed by pyruvate carboxylase subunit A: PVLB_25330; pyruvate carboxylase subunit B: PVLB_25325.
Step 4: Oxaloacetate <=> (S)-Malate. Reaction R00342 (PVLB_10715), as in step 10 of module M00009.
Step 5: (S)-Malate <=> Fumarate. Reaction R01082 (PVLB_04810, PVLB_06440, fumC), as in step 9 of module M00009.
Step 6: Fumarate <=> Succinate. Reaction R02164 (sdhA, sdhB, PVLB_16315, PVLB_16310), as in step 8 of module M00009.
Step 7: Succinate <=> Succinyl-CoA. Reaction R00405 (PVLB_16275, sucC), as in step 7 of module M00009.
Step 8: Succinyl-CoA <=> 2-Oxoglutarate. Reaction R01197.
Step 9: 2-Oxoglutarate <=> Isocitrate. Reaction R00267 (PVLB_14970, PVLB_14975), as in step 3 of module M00009.
Step 10: Isocitrate <=> cis-Aconitate. Reaction R01900 (acnA, PVLB_08405), as in step 2 of module M00009.
Step 11: cis-Aconitate <=> Citrate. Reaction R01325 (acnA, PVLB_08405), as in step 2 of module M00009.
Step 12: Citrate <=> (3S)-Citryl-CoA. Reaction R01322.
Step 13: (3S)-Citryl-CoA <=> Oxaloacetate + Acetyl-CoA. Reaction R00354.

[KDO2-lipid A biosynthesis, Raetz pathway, LpxL-LpxM type (module M00060, partly present)]
Step 1: UDP-N-acetyl-alpha-D-glucosamine <=> UDP-3-O-(3-hydroxytetradecanoyl)-N-acetylglucosamine. (3R)-3-Hydroxytetradecanoyl-[acyl-carrier protein] + UDP-N-acetyl-alpha-D-glucosamine <=> Acyl-carrier protein + UDP-3-O-(3-hydroxytetradecanoyl)-N-acetylglucosamine (R04567, EC 2.3.1.129). Catalysed by UDP-N-acetylglucosamine acyltransferase: PVLB_19425.
Step 2: UDP-3-O-(3-hydroxytetradecanoyl)-N-acetylglucosamine <=> UDP-3-O-(3-hydroxytetradecanoyl)-D-glucosamine. UDP-3-O-(3-hydroxytetradecanoyl)-N-acetylglucosamine + H2O <=> UDP-3-O-(3-hydroxytetradecanoyl)-D-glucosamine + Acetate (R04587, EC 3.5.1.108). Catalysed by UDP-3-O-[3-hydroxymyristoyl] N-acetylglucosamine deacetylase: lpxC (PVLB_04540).
Step 3: UDP-3-O-(3-hydroxytetradecanoyl)-D-glucosamine <=> UDP-2,3-bis(3-hydroxytetradecanoyl)glucosamine. UDP-3-O-(3-hydroxytetradecanoyl)-D-glucosamine + (3R)-3-Hydroxytetradecanoyl-[acyl-carrier protein] <=> UDP-2,3-bis(3-hydroxytetradecanoyl)glucosamine + Acyl-carrier protein (R04550, EC 2.3.1.191). Catalysed by UDP-3-O-[3-hydroxymyristoyl] glucosamine N-acyltransferase: lpxD (PVLB_19435).
Step 4: UDP-2,3-bis(3-hydroxytetradecanoyl)glucosamine <=> Lipid X. UDP-2,3-bis(3-hydroxytetradecanoyl)glucosamine + H2O <=> UMP + Lipid X (R04549, EC 3.6.1.54). Catalysed by UDP-2,3-diacylglucosamine hydrolase: PVLB_10410.
Step 5: UDP-2,3-bis(3-hydroxytetradecanoyl)glucosamine + Lipid X <=> Lipid A disaccharide. UDP-2,3-bis(3-hydroxytetradecanoyl)glucosamine + Lipid X <=> UDP + Lipid A disaccharide (R04606, EC 2.4.1.182). Catalysed by lipid-A-disaccharide synthase: lpxB (PVLB_19420).
